Pathway: Biosynthesis of cofactors - Pseudomonas azerbaijanorientalis (part 1 of 2)
KEGG pathway paze01240
Organism: Pseudomonas azerbaijanorientalis (Prokaryotes > Bacteria > other Gammaproteobacteria > Pseudomonas)
Genes are placed on KEGG's reference pathway by orthology. The organism may not use every step.
Class: Pathway map

[Heme biosynthesis, plants and bacteria, glutamate => heme (module M00121, complete in this genome)]
Step 1: L-Glutamate => L-Glutamyl-tRNA(Glu). tRNA(Glu) + L-Glutamate + ATP <=> L-Glutamyl-tRNA(Glu) + Diphosphate + AMP (R05578, EC 6.1.1.17). Catalysed by glutamyl-tRNA synthetase: gltX (KSS91_09585).
Step 2: L-Glutamyl-tRNA(Glu) => (S)-4-Amino-5-oxopentanoate. L-Glutamyl-tRNA(Glu) + NADPH + H+ <=> (S)-4-Amino-5-oxopentanoate + tRNA(Glu) + NADP+ (R04109, EC 1.2.1.70). Catalysed by glutamyl-tRNA reductase: hemA (KSS91_24370).
Step 3: (S)-4-Amino-5-oxopentanoate => 5-Aminolevulinate. 5-Aminolevulinate <=> (S)-4-Amino-5-oxopentanoate (R02272, EC 5.4.3.8). Catalysed by glutamate-1-semialdehyde 2,1-aminomutase: hemL (KSS91_25310).
Step 4: 5-Aminolevulinate => Porphobilinogen. 2 5-Aminolevulinate <=> Porphobilinogen + 2 H2O (R00036, EC 4.2.1.24). Catalysed by porphobilinogen synthase: hemB (KSS91_27840).
Step 5: Porphobilinogen => Hydroxymethylbilane. 4 Porphobilinogen + H2O <=> Hydroxymethylbilane + 4 Ammonia (R00084, EC 2.5.1.61). Catalysed by hydroxymethylbilane synthase: hemC (KSS91_27925).
Step 6: Hydroxymethylbilane => Uroporphyrinogen III. Hydroxymethylbilane <=> Uroporphyrinogen III + H2O (R03165, EC 4.2.1.75). Catalysed by uroporphyrinogen-III synthase: KSS91_27920.
Step 7: Uroporphyrinogen III => Coproporphyrinogen III. Uroporphyrinogen III <=> Coproporphyrinogen III + 4 CO2 (R03197, EC 4.1.1.37). Catalysed by uroporphyrinogen decarboxylase: hemE (KSS91_02565).
Step 8: Coproporphyrinogen III => Protoporphyrinogen IX. Coproporphyrinogen III + Oxygen <=> Protoporphyrinogen IX + 2 CO2 + 2 H2O (R03220, EC 1.3.3.3). Catalysed by coproporphyrinogen III oxidase: hemF (KSS91_00800). Alternatively: Coproporphyrinogen III + 2 S-Adenosyl-L-methionine <=> Protoporphyrinogen IX + 2 CO2 + 2 L-Methionine + 2 5'-Deoxyadenosine (R06895, EC 1.3.98.3). Catalysed by oxygen-independent coproporphyrinogen III oxidase: hemN (KSS91_09040).
Step 9: Protoporphyrinogen IX => Protoporphyrin. Protoporphyrinogen IX + 3 Acceptor <=> Protoporphyrin + 3 Reduced acceptor (R12605, EC 1.3.99.-). Catalysed by protoporphyrinogen IX oxidase: hemJ (KSS91_26095).
Step 10: Protoporphyrin => Heme. Protoporphyrin + Fe2+ <=> Heme + 2 H+ (R00310, EC 4.98.1.1). Catalysed by protoporphyrin/coproporphyrin ferrochelatase: hemH (KSS91_24300).

[Cobalamin biosynthesis, cobyrinate a,c-diamide => cobalamin (module M00122, complete in this genome)]
Step 1: Cob(II)yrinate a,c diamide => Adenosyl cobyrinate a,c diamide. 2 ATP + 2 Cob(II)yrinate a,c diamide + [Reduced NADPH---hemoprotein reductase] <=> 2 Triphosphate + 2 Adenosyl cobyrinate a,c diamide + [Oxidized NADPH---hemoprotein reductase] (R12184, EC 2.5.1.17). Catalysed by cob(I)alamin adenosyltransferase: KSS91_23075; cob(I)alamin adenosyltransferase: cobO (KSS91_20455).
Step 2: Adenosyl cobyrinate a,c diamide => Adenosyl cobyrinate hexaamide. Adenosyl cobyrinate a,c diamide + 4 L-Glutamine + 4 ATP + 4 H2O <=> Adenosyl cobyrinate hexaamide + 4 L-Glutamate + 4 Orthophosphate + 4 ADP (R05225, EC 6.3.5.10). Catalysed by adenosylcobyric acid synthase: KSS91_20430.
Step 3: Adenosyl cobyrinate hexaamide => Adenosyl cobinamide. ATP + Adenosyl cobyrinate hexaamide + (R)-1-Aminopropan-2-ol <=> ADP + Orthophosphate + Adenosyl cobinamide (R07302, EC 6.3.1.10). Catalysed by cobalamin biosynthesis protein CobC: cobD (KSS91_20435); adenosylcobinamide-phosphate synthase: cbiB (KSS91_20440).
Step 4: Adenosyl cobinamide => Adenosyl cobinamide phosphate. Adenosyl cobinamide + ATP <=> Adenosyl cobinamide phosphate + ADP (R05221, EC 2.7.1.156). Catalysed by adenosylcobinamide kinase / adenosylcobinamide-phosphate guanylyltransferase: cobU (KSS91_20425). Alternatively: Adenosyl cobinamide + GTP <=> Adenosyl cobinamide phosphate + GDP (R06558, EC 2.7.1.156). Catalysed by adenosylcobinamide kinase / adenosylcobinamide-phosphate guanylyltransferase: cobU.
* Alternative to steps 3-4: Adenosyl cobyrinate hexaamide => Adenosyl cobinamide phosphate. Adenosyl cobyrinate hexaamide + D-1-Aminopropan-2-ol O-phosphate + ATP <=> Adenosyl cobinamide phosphate + ADP + Orthophosphate (R06529, EC 6.3.1.10). Catalysed by cobalamin biosynthesis protein CobC: cobD; adenosylcobinamide-phosphate synthase: cbiB.
Step 5: Adenosyl cobinamide phosphate => Adenosine-GDP-cobinamide. Adenosyl cobinamide phosphate + GTP <=> Adenosine-GDP-cobinamide + Diphosphate (R05222, EC 2.7.7.62). Catalysed by adenosylcobinamide kinase / adenosylcobinamide-phosphate guanylyltransferase: cobU.
Step 6: New starting compound: Dimethylbenzimidazole => N1-(5-Phospho-alpha-D-ribosyl)-5,6-dimethylbenzimidazole. Nicotinate D-ribonucleotide + Dimethylbenzimidazole <=> Nicotinate + N1-(5-Phospho-alpha-D-ribosyl)-5,6-dimethylbenzimidazole + H+ (R04148, EC 2.4.2.21). Catalysed by nicotinate-nucleotide--dimethylbenzimidazole phosphoribosyltransferase: cobT (KSS91_20420).
Step 7: N1-(5-Phospho-alpha-D-ribosyl)-5,6-dimethylbenzimidazole => alpha-Ribazole. N1-(5-Phospho-alpha-D-ribosyl)-5,6-dimethylbenzimidazole + H2O <=> alpha-Ribazole + Orthophosphate (R04594, EC 3.1.3.73). Catalysed by alpha-ribazole phosphatase: KSS91_20415.
Step 8: Adenosine-GDP-cobinamide + alpha-Ribazole => Cobamide coenzyme. Cobamide coenzyme + GMP <=> Adenosine-GDP-cobinamide + alpha-Ribazole (R05223, EC 2.7.8.26). Catalysed by adenosylcobinamide-GDP ribazoletransferase: KSS91_20410.

[Pimeloyl-ACP biosynthesis, BioC-BioH pathway, malonyl-ACP => pimeloyl-ACP (module M00572, complete in this genome)]
Step 1: Malonyl-[acyl-carrier protein] => Malonyl-[acp] methyl ester. S-Adenosyl-L-methionine + Malonyl-[acyl-carrier protein] <=> S-Adenosyl-L-homocysteine + Malonyl-[acp] methyl ester (R09543, EC 2.1.1.197). Catalysed by malonyl-CoA O-methyltransferase: bioC (KSS91_26465).
Step 2: Malonyl-[acp] methyl ester => 3-Ketoglutaryl-[acp] methyl ester. Malonyl-[acp] methyl ester + Malonyl-[acyl-carrier protein] <=> 3-Ketoglutaryl-[acp] methyl ester + CO2 + Acyl-carrier protein (R10115, EC 2.3.1.179, 2.3.1.41). Catalysed by 3-oxoacyl-[acyl-carrier-protein] synthase I: KSS91_02660, fabB (KSS91_22080); 3-oxoacyl-[acyl-carrier-protein] synthase II: KSS91_02645, fabF (KSS91_07850), fabF (KSS91_21715).
Step 3: 3-Ketoglutaryl-[acp] methyl ester => 3-Hydroxyglutaryl-[acp] methyl ester. 3-Ketoglutaryl-[acp] methyl ester + NADPH + H+ <=> 3-Hydroxyglutaryl-[acp] methyl ester + NADP+ (R10116, EC 1.1.1.100). Catalysed by 3-oxoacyl-[acyl-carrier protein] reductase: fabG (KSS91_02650), KSS91_03790, KSS91_11270, KSS91_12105, KSS91_14620, KSS91_16775, KSS91_19905, fabG (KSS91_21725), KSS91_23455.
Step 4: 3-Hydroxyglutaryl-[acp] methyl ester => Enoylglutaryl-[acp] methyl ester. 3-Hydroxyglutaryl-[acp] methyl ester <=> Enoylglutaryl-[acp] methyl ester + H2O (R10117, EC 4.2.1.59). Catalysed by 3-hydroxyacyl-[acyl-carrier-protein] dehydratase: fabZ (KSS91_06360).
Step 5: Enoylglutaryl-[acp] methyl ester => Glutaryl-[acp] methyl ester. Enoylglutaryl-[acp] methyl ester + NADPH + H+ <=> Glutaryl-[acp] methyl ester + NADP+ (R10118, EC 1.3.1.10). Catalysed by enoyl-[acyl-carrier protein] reductase I: KSS91_16140.
Step 6: Glutaryl-[acp] methyl ester => 3-Ketopimeloyl-[acp] methyl ester. Glutaryl-[acp] methyl ester + Malonyl-[acyl-carrier protein] <=> 3-Ketopimeloyl-[acp] methyl ester + CO2 + Acyl-carrier protein (R10119, EC 2.3.1.179, 2.3.1.41). Catalysed by 3-oxoacyl-[acyl-carrier-protein] synthase I: KSS91_02660, fabB; 3-oxoacyl-[acyl-carrier-protein] synthase II: KSS91_02645, fabF.
Step 7: 3-Ketopimeloyl-[acp] methyl ester => 3-Hydroxypimeloyl-[acp] methyl ester. 3-Ketopimeloyl-[acp] methyl ester + NADPH + H+ <=> 3-Hydroxypimeloyl-[acp] methyl ester + NADP+ (R10120, EC 1.1.1.100). Catalysed by 3-oxoacyl-[acyl-carrier protein] reductase: fabG, KSS91_03790, KSS91_11270, KSS91_12105, KSS91_14620, KSS91_16775, KSS91_19905, KSS91_23455.
Step 8: 3-Hydroxypimeloyl-[acp] methyl ester => Enoylpimeloyl-[acp] methyl ester. 3-Hydroxypimeloyl-[acp] methyl ester <=> Enoylpimeloyl-[acp] methyl ester + H2O (R10121, EC 4.2.1.59). Catalysed by 3-hydroxyacyl-[acyl-carrier-protein] dehydratase: fabZ.
Step 9: Enoylpimeloyl-[acp] methyl ester => Pimeloyl-[acyl-carrier protein] methyl ester. Enoylpimeloyl-[acp] methyl ester + NADPH + H+ <=> Pimeloyl-[acyl-carrier protein] methyl ester + NADP+ (R10122, EC 1.3.1.10). Catalysed by enoyl-[acyl-carrier protein] reductase I: KSS91_16140.
Step 10: Pimeloyl-[acyl-carrier protein] methyl ester => Pimeloyl-[acyl-carrier protein]. Pimeloyl-[acyl-carrier protein] methyl ester + H2O <=> Pimeloyl-[acyl-carrier protein] + Methanol (R09725, EC 3.1.1.85). Catalysed by pimeloyl-[acyl-carrier protein] methyl ester esterase: KSS91_26470.

[Riboflavin biosynthesis, plants and bacteria, GTP => riboflavin/FMN/FAD (module M00125, complete in this genome)]
Step 1: GTP => 2,5-Diamino-6-(5-phospho-D-ribosylamino)pyrimidin-4(3H)-one. GTP + 4 H2O <=> Formate + 2,5-Diamino-6-(5-phospho-D-ribosylamino)pyrimidin-4(3H)-one + 2 Orthophosphate (R00425, EC 3.5.4.25). Catalysed by GTP cyclohydrolase II: ribA (KSS91_25630); 3,4-dihydroxy 2-butanone 4-phosphate synthase / GTP cyclohydrolase II: KSS91_10815, KSS91_19250, KSS91_25660.
Step 2: 2,5-Diamino-6-(5-phospho-D-ribosylamino)pyrimidin-4(3H)-one => 5-Amino-6-(5'-phosphoribosylamino)uracil. 2,5-Diamino-6-(5-phospho-D-ribosylamino)pyrimidin-4(3H)-one + H2O <=> 5-Amino-6-(5'-phosphoribosylamino)uracil + Ammonia (R03459, EC 3.5.4.26). Catalysed by diaminohydroxyphosphoribosylaminopyrimidine deaminase / 5-amino-6-(5-phosphoribosylamino)uracil reductase: ribD (KSS91_25670).
Step 3: 5-Amino-6-(5'-phosphoribosylamino)uracil => 5-Amino-6-(5'-phospho-D-ribitylamino)uracil. 5-Amino-6-(5'-phospho-D-ribitylamino)uracil + NADP+ <=> 5-Amino-6-(5'-phosphoribosylamino)uracil + NADPH + H+ (R03458, EC 1.1.1.193). Catalysed by diaminohydroxyphosphoribosylaminopyrimidine deaminase / 5-amino-6-(5-phosphoribosylamino)uracil reductase: ribD.
Step 4: 5-Amino-6-(5'-phospho-D-ribitylamino)uracil => 5-Amino-6-(1-D-ribitylamino)uracil. 5-Amino-6-(5'-phospho-D-ribitylamino)uracil + H2O <=> 5-Amino-6-(1-D-ribitylamino)uracil + Orthophosphate (R07280, EC 3.1.3.104). Catalysed by FMN hydrolase / 5-amino-6-(5-phospho-D-ribitylamino)uracil phosphatase: KSS91_28000.
Step 5: New starting compound: D-Ribulose 5-phosphate => L-3,4-Dihydroxybutan-2-one 4-phosphate. D-Ribulose 5-phosphate <=> L-3,4-Dihydroxybutan-2-one 4-phosphate + Formate (R07281, EC 4.1.99.12). Catalysed by 3,4-dihydroxy 2-butanone 4-phosphate synthase / GTP cyclohydrolase II: KSS91_10815, KSS91_19250, KSS91_25660.
Step 6: 5-Amino-6-(1-D-ribitylamino)uracil + L-3,4-Dihydroxybutan-2-one 4-phosphate => 6,7-Dimethyl-8-(D-ribityl)lumazine. 5-Amino-6-(1-D-ribitylamino)uracil + L-3,4-Dihydroxybutan-2-one 4-phosphate <=> 6,7-Dimethyl-8-(D-ribityl)lumazine + 2 H2O + Orthophosphate (R04457, EC 2.5.1.78). Catalysed by 6,7-dimethyl-8-ribityllumazine synthase: KSS91_22395, ribE (KSS91_25655).
Step 7: 6,7-Dimethyl-8-(D-ribityl)lumazine => Riboflavin. 2 6,7-Dimethyl-8-(D-ribityl)lumazine <=> Riboflavin + 5-Amino-6-(1-D-ribitylamino)uracil (R00066, EC 2.5.1.9). Catalysed by riboflavin synthase: KSS91_25665.
Step 8: Riboflavin => FMN. ATP + Riboflavin <=> ADP + FMN (R00549, EC 2.7.1.26). Catalysed by riboflavin kinase / FMN adenylyltransferase: ribF (KSS91_24875).
Step 9: FMN => FAD. ATP + FMN <=> Diphosphate + FAD (R00161, EC 2.7.7.2). Catalysed by riboflavin kinase / FMN adenylyltransferase: ribF.

[Ubiquinone biosynthesis, prokaryotes, chorismate (+ polyprenyl-PP) => ubiquinol (module M00117, complete in this genome)]
Step 1: Chorismate <=> 4-Hydroxybenzoate. 4-Hydroxybenzoate + Pyruvate <=> Chorismate (R01302, EC 4.1.3.40). Catalysed by chorismate lyase: KSS91_00235.
Step 2: 4-Hydroxybenzoate + all-trans-Polyprenyl diphosphate => 4-Hydroxy-3-polyprenylbenzoate. all-trans-Polyprenyl diphosphate + 4-Hydroxybenzoate <=> 4-Hydroxy-3-polyprenylbenzoate + Diphosphate (R05000, EC 2.5.1.39). Catalysed by 4-hydroxybenzoate polyprenyltransferase: ubiA (KSS91_00240).
Step 3: 4-Hydroxy-3-polyprenylbenzoate => 2-Polyprenylphenol. 2-Polyprenylphenol + CO2 <=> 4-Hydroxy-3-polyprenylbenzoate (R04985, EC 4.1.1.98). Catalysed by 4-hydroxy-3-polyprenylbenzoate decarboxylase: ubiD (KSS91_27790); flavin prenyltransferase: ubiX (KSS91_25500).
Step 4: 2-Polyprenylphenol => 2-Polyprenyl-6-hydroxyphenol. 2-Polyprenylphenol + NADPH + H+ + Oxygen <=> 2-Polyprenyl-6-hydroxyphenol + NADP+ + H2O (R08768, EC 1.14.13.240). Catalysed by 2-polyprenylphenol 6-hydroxylase: KSS91_27705.
Step 5: 2-Polyprenyl-6-hydroxyphenol => 2-Polyprenyl-6-methoxyphenol. 2-Polyprenyl-6-hydroxyphenol + S-Adenosyl-L-methionine <=> 2-Polyprenyl-6-methoxyphenol + S-Adenosyl-L-homocysteine (R08769, EC 2.1.1.222). Catalysed by 2-polyprenyl-6-hydroxyphenyl methylase / 3-demethylubiquinone-9 3-methyltransferase: ubiG (KSS91_07685).
Step 6: 2-Polyprenyl-6-methoxyphenol => 2-Methoxy-6-all-trans-polyprenyl-1,4-benzoquinol. 2-Polyprenyl-6-methoxyphenol + Oxygen <=> 2-Methoxy-6-all-trans-polyprenyl-1,4-benzoquinol + H2O (R12658, EC 1.14.13.-). Catalysed by 2-octaprenyl-6-methoxyphenol hydroxylase: ubiH (KSS91_27715).
Step 7: 2-Methoxy-6-all-trans-polyprenyl-1,4-benzoquinol => 5-Methoxy-2-methyl-3-(all-trans-polyprenyl)benzene-1,4-diol. S-Adenosyl-L-methionine + 2-Methoxy-6-all-trans-polyprenyl-1,4-benzoquinol <=> S-Adenosyl-L-homocysteine + 5-Methoxy-2-methyl-3-(all-trans-polyprenyl)benzene-1,4-diol (R09737, EC 2.1.1.201). Catalysed by demethylmenaquinone methyltransferase / 2-methoxy-6-polyprenyl-1,4-benzoquinol methylase: ubiE (KSS91_02425).
Step 8: 5-Methoxy-2-methyl-3-(all-trans-polyprenyl)benzene-1,4-diol => 3-Demethylubiquinol. 5-Methoxy-2-methyl-3-(all-trans-polyprenyl)benzene-1,4-diol + Reduced acceptor + Oxygen <=> 3-Demethylubiquinol + Acceptor + H2O (R12067, EC 1.14.99.60). Catalysed by 3-demethoxyubiquinol 3-hydroxylase: coq7 (KSS91_26120).
Step 9: 3-Demethylubiquinol => Ubiquinol. S-Adenosyl-L-methionine + 3-Demethylubiquinol <=> S-Adenosyl-L-homocysteine + Ubiquinol (R12657, EC 2.1.1.64). Catalysed by 2-polyprenyl-6-hydroxyphenyl methylase / 3-demethylubiquinone-9 3-methyltransferase: ubiG.

[Siroheme biosynthesis, glutamyl-tRNA => siroheme (module M00846, complete in this genome)]
Step 1: L-Glutamyl-tRNA(Glu) => (S)-4-Amino-5-oxopentanoate. Reaction R04109 (hemA), as in step 2 of module M00121.
Step 2: (S)-4-Amino-5-oxopentanoate => 5-Aminolevulinate. Reaction R02272 (hemL), as in step 3 of module M00121.
Step 3: 5-Aminolevulinate => Porphobilinogen. Reaction R00036 (hemB), as in step 4 of module M00121.
Step 4: Porphobilinogen => Hydroxymethylbilane. Reaction R00084 (hemC), as in step 5 of module M00121.
Step 5: Hydroxymethylbilane => Uroporphyrinogen III. Reaction R03165 (KSS91_27920), as in step 6 of module M00121.
Step 6: Uroporphyrinogen III => Precorrin 2. 2 S-Adenosyl-L-methionine + Uroporphyrinogen III <=> 2 S-Adenosyl-L-homocysteine + Precorrin 2 (R03194, EC 2.1.1.107). Catalysed by uroporphyrin-III C-methyltransferase / precorrin-2 dehydrogenase / sirohydrochlorin ferrochelatase: cysG (KSS91_18445); uroporphyrin-III C-methyltransferase: cobA (KSS91_08835); uroporphyrin-III C-methyltransferase: KSS91_27915.
Step 7: Precorrin 2 => Sirohydrochlorin. Precorrin 2 + NAD+ <=> Sirohydrochlorin + NADH + H+ (R03947, EC 1.3.1.76). Catalysed by uroporphyrin-III C-methyltransferase / precorrin-2 dehydrogenase / sirohydrochlorin ferrochelatase: cysG.
Step 8: Sirohydrochlorin => Siroheme. Siroheme + 2 H+ <=> Fe2+ + Sirohydrochlorin (R02864, EC 4.99.1.4). Catalysed by uroporphyrin-III C-methyltransferase / precorrin-2 dehydrogenase / sirohydrochlorin ferrochelatase: cysG.

[Tetrahydrofolate biosynthesis, GTP => THF (module M00126, complete in this genome)]
Step 1: GTP => Formamidopyrimidine nucleoside triphosphate. GTP + H2O <=> Formamidopyrimidine nucleoside triphosphate (R00428, EC 3.5.4.16). Catalysed by GTP cyclohydrolase IA: folE (KSS91_04895), folE (KSS91_20105); GTP cyclohydrolase IB: KSS91_00485.
Step 2: Formamidopyrimidine nucleoside triphosphate => 2,5-Diaminopyrimidine nucleoside triphosphate. Formamidopyrimidine nucleoside triphosphate + H2O <=> 2,5-Diaminopyrimidine nucleoside triphosphate + Formate (R05046, EC 3.5.4.16). Catalysed by GTP cyclohydrolase IA: folE; GTP cyclohydrolase IB: KSS91_00485.
Step 3: 2,5-Diaminopyrimidine nucleoside triphosphate <=> 2,5-Diamino-6-(5'-triphosphoryl-3',4'-trihydroxy-2'-oxopentyl)-amino-4-oxopyrimidine (R05048, EC 3.5.4.16). Catalysed by GTP cyclohydrolase IA: folE; GTP cyclohydrolase IB: KSS91_00485.
Step 4: 2,5-Diamino-6-(5'-triphosphoryl-3',4'-trihydroxy-2'-oxopentyl)-amino-4-oxopyrimidine => 7,8-Dihydroneopterin 3'-triphosphate. 7,8-Dihydroneopterin 3'-triphosphate + H2O <=> 2,5-Diamino-6-(5'-triphosphoryl-3',4'-trihydroxy-2'-oxopentyl)-amino-4-oxopyrimidine (R04639, EC 3.5.4.16). Catalysed by GTP cyclohydrolase IA: folE; GTP cyclohydrolase IB: KSS91_00485.
Step 5: 7,8-Dihydroneopterin 3'-triphosphate => Dihydroneopterin phosphate. Reaction R04638. No gene is listed for this step.
Step 6: Dihydroneopterin phosphate => 7,8-Dihydroneopterin. Reaction R04621. No gene is listed for this step.
* Alternative to steps 5-6: 7,8-Dihydroneopterin 3'-triphosphate => 7,8-Dihydroneopterin. 7,8-Dihydroneopterin 3'-triphosphate + 3 H2O <=> 7,8-Dihydroneopterin + 3 Orthophosphate (R04620, EC 3.1.3.1). Catalysed by alkaline phosphatase D: KSS91_02835, KSS91_04450.
Step 7: 7,8-Dihydroneopterin => 6-(Hydroxymethyl)-7,8-dihydropterin. 7,8-Dihydroneopterin <=> Glycolaldehyde + 6-(Hydroxymethyl)-7,8-dihydropterin (R03504, EC 4.1.2.25). Catalysed by 7,8-dihydroneopterin aldolase/epimerase/oxygenase: folB (KSS91_26295).
Step 8: 6-(Hydroxymethyl)-7,8-dihydropterin => 6-Hydroxymethyl-7,8-dihydropterin diphosphate. ATP + 6-(Hydroxymethyl)-7,8-dihydropterin <=> AMP + 6-Hydroxymethyl-7,8-dihydropterin diphosphate (R03503, EC 2.7.6.3). Catalysed by 2-amino-4-hydroxy-6-hydroxymethyldihydropteridine diphosphokinase: folK (KSS91_24660), folK (KSS91_26290).
Step 9: From the product of step 7: 6-(Hydroxymethyl)-7,8-dihydropterin => Dihydropteroate. 6-(Hydroxymethyl)-7,8-dihydropterin + 4-Aminobenzoate <=> Dihydropteroate + H2O (R03066, EC 2.5.1.15). Catalysed by dihydropteroate synthase: folP (KSS91_04325).
Step 10: From the product of step 8: 6-Hydroxymethyl-7,8-dihydropterin diphosphate => Dihydropteroate. 6-Hydroxymethyl-7,8-dihydropterin diphosphate + 4-Aminobenzoate <=> Diphosphate + Dihydropteroate (R03067, EC 2.5.1.15). Catalysed by dihydropteroate synthase: folP.
Step 11: Dihydropteroate => Dihydrofolate. ATP + Dihydropteroate + L-Glutamate <=> ADP + Orthophosphate + Dihydrofolate (R02237, EC 6.3.2.12, 6.3.2.17). Catalysed by dihydrofolate synthase / folylpolyglutamate synthase: folC (KSS91_09695).
Step 12: Dihydrofolate <=> Tetrahydrofolate. Tetrahydrofolate + NAD+ <=> Dihydrofolate + NADH + H+ (R00936, EC 1.5.1.3). Catalysed by dihydrofolate reductase: KSS91_27350. Alternatively: Tetrahydrofolate + NADP+ <=> Dihydrofolate + NADPH + H+ (R00939, EC 1.5.1.3). Catalysed by dihydrofolate reductase: KSS91_27350.

[Pyridoxal phosphate biosynthesis, erythrose-4P => pyridoxal-P (module M00124, complete in this genome)]
Step 1: D-Erythrose 4-phosphate <=> 4-Phospho-D-erythronate. D-Erythrose 4-phosphate + NAD+ + H2O <=> 4-Phospho-D-erythronate + NADH + H+ (R01825, EC 1.2.1.72). Catalysed by D-erythrose 4-phosphate dehydrogenase: epd (KSS91_26870).
Step 2: 4-Phospho-D-erythronate <=> 2-Oxo-3-hydroxy-4-phosphobutanoate. 4-Phospho-D-erythronate + NAD+ <=> 2-Oxo-3-hydroxy-4-phosphobutanoate + NADH + H+ (R04210, EC 1.1.1.290). Catalysed by erythronate-4-phosphate dehydrogenase: pdxB (KSS91_09145).
Step 3: 2-Oxo-3-hydroxy-4-phosphobutanoate <=> O-Phospho-4-hydroxy-L-threonine. O-Phospho-4-hydroxy-L-threonine + 2-Oxoglutarate <=> 2-Oxo-3-hydroxy-4-phosphobutanoate + L-Glutamate (R05085, EC 2.6.1.52). Catalysed by phosphoserine aminotransferase: serC (KSS91_07705).
Step 4: O-Phospho-4-hydroxy-L-threonine => 2-Amino-3-oxo-4-phosphonooxybutyrate. O-Phospho-4-hydroxy-L-threonine + NAD+ <=> 2-Amino-3-oxo-4-phosphonooxybutyrate + NADH + H+ (R05681, EC 1.1.1.262). Catalysed by 4-hydroxythreonine-4-phosphate dehydrogenase: KSS91_21530, pdxA (KSS91_26245).
Step 5: 2-Amino-3-oxo-4-phosphonooxybutyrate => 3-Amino-2-oxopropyl phosphate. 2-Amino-3-oxo-4-phosphonooxybutyrate <=> 3-Amino-2-oxopropyl phosphate + CO2 (R07406, EC 1.1.1.262). Catalysed by 4-hydroxythreonine-4-phosphate dehydrogenase: KSS91_21530, pdxA.
Step 6: 3-Amino-2-oxopropyl phosphate => Pyridoxine phosphate. 3-Amino-2-oxopropyl phosphate + 1-Deoxy-D-xylulose 5-phosphate <=> Pyridoxine phosphate + Orthophosphate + 2 H2O (R05838, EC 2.6.99.2). Catalysed by pyridoxine 5-phosphate synthase: pdxJ (KSS91_05655).
Step 7: Pyridoxine phosphate => Pyridoxal phosphate. Pyridoxine phosphate + Oxygen <=> Hydrogen peroxide + Pyridoxal phosphate (R00278, EC 1.4.3.5). Catalysed by pyridoxamine 5'-phosphate oxidase: pdxH (KSS91_06745).

[Pyrimidine ribonucleotide biosynthesis, UMP => UDP/UTP,CDP/CTP (module M00052, complete in this genome)]
Step 1: UMP <=> UDP. ATP + UMP <=> ADP + UDP (R00158, EC 2.7.4.22). Catalysed by uridylate kinase: pyrH (KSS91_06315).
Step 2: UDP <=> UTP. ATP + UDP <=> ADP + UTP (R00156, EC 2.7.4.6). Catalysed by nucleoside-diphosphate kinase: ndk (KSS91_05525).
Step 3: UTP => CTP. ATP + UTP + Ammonia <=> ADP + Orthophosphate + CTP (R00571, EC 6.3.4.2). Catalysed by CTP synthase: KSS91_06395. Alternatively: ATP + UTP + L-Glutamine + H2O <=> ADP + Orthophosphate + CTP + L-Glutamate (R00573, EC 6.3.4.2). Catalysed by CTP synthase: KSS91_06395.
Step 4: CTP <=> CDP. ATP + CDP <=> ADP + CTP (R00570, EC 2.7.4.6). Catalysed by nucleoside-diphosphate kinase: ndk.

[NAD biosynthesis, aspartate => quinolinate => NAD (module M00115, complete in this genome)]
Step 1: L-Aspartate => Iminoaspartate. L-Aspartate + Oxygen <=> Iminoaspartate + Hydrogen peroxide (R00481, EC 1.4.3.16). Catalysed by L-aspartate oxidase: nadB (KSS91_07275).
Step 2: Iminoaspartate => Quinolinate. Quinolinate + 2 H2O + Orthophosphate <=> Iminoaspartate + Glycerone phosphate (R04292, EC 2.5.1.72). Catalysed by quinolinate synthase: nadA (KSS91_22945).
Step 3: Quinolinate => Nicotinate D-ribonucleotide. Nicotinate D-ribonucleotide + Diphosphate + CO2 <=> Quinolinate + 5-Phospho-alpha-D-ribose 1-diphosphate (R03348, EC 2.4.2.19). Catalysed by nicotinate-nucleotide pyrophosphorylase (carboxylating): nadC (KSS91_04400).
Step 4: Nicotinate D-ribonucleotide => Deamino-NAD+. ATP + Nicotinate D-ribonucleotide <=> Diphosphate + Deamino-NAD+ (R03005, EC 2.7.7.18). Catalysed by nicotinate-nucleotide adenylyltransferase: nadD (KSS91_25440).
Step 5: Deamino-NAD+ => NAD+. ATP + Deamino-NAD+ + Ammonia <=> AMP + Diphosphate + NAD+ (R00189, EC 6.3.1.5). Catalysed by NAD+ synthase: nadE (KSS91_03255).

[Pantothenate biosynthesis, valine/L-aspartate => pantothenate (module M00119, complete in this genome)]
Step 1: L-Valine <=> 3-Methyl-2-oxobutanoic acid. L-Valine + 2-Oxoglutarate <=> 3-Methyl-2-oxobutanoic acid + L-Glutamate (R01214, EC 2.6.1.42). Catalysed by branched-chain amino acid aminotransferase: KSS91_05175, KSS91_16540.
Step 2: 3-Methyl-2-oxobutanoic acid => 2-Dehydropantoate. 5,10-Methylenetetrahydrofolate + 3-Methyl-2-oxobutanoic acid + H2O <=> Tetrahydrofolate + 2-Dehydropantoate (R01226, EC 2.1.2.11). Catalysed by 3-methyl-2-oxobutanoate hydroxymethyltransferase: panB (KSS91_24665).
Step 3: 2-Dehydropantoate => (R)-Pantoate. (R)-Pantoate + NADP+ <=> 2-Dehydropantoate + NADPH + H+ (R02472, EC 1.1.1.169). Catalysed by 2-dehydropantoate 2-reductase: KSS91_08020, KSS91_23065.
Step 4: New starting compound: L-Aspartate => beta-Alanine. L-Aspartate <=> beta-Alanine + CO2 (R00489, EC 4.1.1.11). Catalysed by aspartate 1-decarboxylase: KSS91_24675.
Step 5: (R)-Pantoate + beta-Alanine => Pantothenate. ATP + (R)-Pantoate + beta-Alanine <=> AMP + Diphosphate + Pantothenate (R02473, EC 6.3.2.1). Catalysed by pantoate--beta-alanine ligase: panC (KSS91_24670).

[Coenzyme A biosynthesis, pantothenate => CoA (module M00120, complete in this genome)]
Step 1: Pantothenate => D-4'-Phosphopantothenate. ATP + Pantothenate <=> ADP + D-4'-Phosphopantothenate (R03018, EC 2.7.1.33). Catalysed by type III pantothenate kinase: KSS91_26035.
Step 2: D-4'-Phosphopantothenate => (R)-4'-Phosphopantothenoyl-L-cysteine. CTP + D-4'-Phosphopantothenate + L-Cysteine <=> CMP + Diphosphate + (R)-4'-Phosphopantothenoyl-L-cysteine (R04231, EC 6.3.2.5). Catalysed by phosphopantothenoylcysteine decarboxylase / phosphopantothenate---cysteine ligase: coaBC (KSS91_00110).
